Organism: Bos taurus
Category: Metabolic
Propagated by homology from PW026879

Summary:
A triglyceride (TG, triacylglycerol, TAG, or triacylglyceride) is an ester derived from glycerol and three fatty acids. Triglycerides are the main constituents of body fat in humans and other animals, as well as vegetable fat. They are also present in the blood to enable the bidirectional transference of adipose fat and blood glucose from the liver, and are a major component of human skin oils. (Wikipedia) De novo biosynthesis of triglycerides is also known as the phosphatidic acid pathway, and it is mainly associated with the liver and adipose tissue. All membrane-localized enzymes are coloured dark green in the image. First, dihydroxyacetone phosphate (or glycerone phosphate) from glycolysis is used by the cytosolic enzyme glycerol-3-phosphate dehydrogenase [NAD(+)] to synthesize sn-glycerol 3-phosphate. Second, the mitochondrial outer membrane enzyme glycerol-3-phosphate acyltransferase esterifies an acyl-group to the sn-1 position of sn-glycerol 3-phosphate to form 1-acyl-sn-glycerol 3-phosphate (lysophosphatidic acid or LPA). The next three steps are localized to the endoplasmic reticulum membrane. The enzyme 1-acyl-sn-glycerol-3-phosphate acyltransferase converts LPA into phosphatidic acid (1,2-diacyl-sn-glycerol 3-phosphate) by esterifying an acyl-group to the sn-2 position of the glycerol backbone. Next, magnesium-dependent phosphatidate phosphatase catalyzes the conversion of phosphatidic acid into diacylglycerol. Last, the enzyme diacylglycerol O-acyltransferase synthesizes triacylglycerol from diacylglycerol and a fatty acyl-CoA.

Reactions among these elements:
1. Dihydroxyacetone phosphate + NADH => Glycerol 3-phosphate + NAD; catalyst: Glycerol-3-phosphate dehydrogenase [NAD(+)], cytoplasmic (GPD1)
2. Eicosatetraenoyl-CoA + Glycerol 3-phosphate => Coenzyme A + LysoPA(20:4(8Z,11Z,14Z,17Z)/0:0); catalyst: Glycerol-3-phosphate acyltransferase (GNPAT)
3. LysoPA(20:4(8Z,11Z,14Z,17Z)/0:0) + Clupanodonoyl-CoA => Coenzyme A + PA(20:4(8Z,11Z,14Z,17Z)/22:5(7Z,10Z,13Z,16Z,19Z)); catalyst: 1-Acyl-sn-glycerol-3-phosphate acyltransferase (AGPAT1)
4. PA(20:4(8Z,11Z,14Z,17Z)/22:5(7Z,10Z,13Z,16Z,19Z)) + Water => DG(20:4(8Z,11Z,14Z,17Z)/22:5(7Z,10Z,13Z,16Z,19Z)/0:0) + Phosphate; catalyst: Phosphatidate phosphatase
5. DG(20:4(8Z,11Z,14Z,17Z)/22:5(7Z,10Z,13Z,16Z,19Z)/0:0) + Eicosapentaenoyl-CoA => TG(20:4(8Z,11Z,14Z,17Z)/22:5(7Z,10Z,13Z,16Z,19Z)/20:5(5Z,8Z,11Z,14Z,17Z)) + Coenzyme A; catalyst: Diacylglycerol O-acyltransferase

Proteins:
Glycerol-3-phosphate dehydrogenase [NAD(+)], cytoplasmic (GPD1, Q5EA88)

Metabolites:
Clupanodonoyl-CoA; Coenzyme A; DG(20:4(8Z,11Z,14Z,17Z)/22:5(7Z,10Z,13Z,16Z,19Z)/0:0); Dihydroxyacetone phosphate; Eicosapentaenoyl-CoA; Eicosatetraenoyl-CoA; Glycerol 3-phosphate; Hydrogen Ion; LysoPA(20:4(8Z,11Z,14Z,17Z)/0:0); NAD; NADH; PA(20:4(8Z,11Z,14Z,17Z)/22:5(7Z,10Z,13Z,16Z,19Z)); Phosphate; TG(20:4(8Z,11Z,14Z,17Z)/22:5(7Z,10Z,13Z,16Z,19Z)/20:5(5Z,8Z,11Z,14Z,17Z)); Water

Pathway: De Novo Triacylglycerol Biosynthesis TG(20:4(8Z,11Z,14Z,17Z)/22:5(7Z,10Z,13Z,16Z,19Z)/20:5(5Z,8Z,11Z,14Z,17Z)) (PW159794)